Model Exported from COBRA Toolbox (emilpaulitz/PCM): MetaCyc:chorismate biosynthesis from 3-dehydroquinate
Organism: an organism or community that the file does not name
5 reactions and 5 genes.

1. 3-dehydroquinate hydro-lyase (R03084), EC 4.2.1.10
   3-Dehydroquinate <-> H2O, water + 3-Dehydroshikimate  (chloroplast)

2. shikimate:NADP+ 3-oxidoreductase (R02413), EC 1.1.1.25, 1.1.1.282
   NADPH + H+, proton + 3-Dehydroshikimate -> NADP+ + Shikimate  (chloroplast)

3. SA kinase (SAK_h), EC 2.7.1.71
   Adenosine 5-triphosphate + Shikimate -> Adenosine 5-diphosphate + H+, proton + Shikimate 3-phosphate  (chloroplast)

4. phosphoenolpyruvate:3-phosphoshikimate 5-O-(1-carboxyvinyl)-transferase (R03460), EC 2.5.1.19
   Phosphoenolpyruvate + Shikimate 3-phosphate <-> Orthophosphate + 5-Enolpyruvyl-shikimate-3-phosphate  (chloroplast)
   Genes: LOC102588219 or LOC102600915 or lcl_NW_006239021.1_prot_XP_006347878.1_12299

5. 5-O-(1-Carboxyvinyl)-3-phosphoshikimate phosphate-lyase (chorismate-forming) (R01714), EC 4.2.3.5
   5-Enolpyruvyl-shikimate-3-phosphate -> Orthophosphate + Chorismate  (chloroplast)
   Genes: LOC102580455 or lcl_NW_006238945.1_prot_XP_006340574.1_3301

Genes: LOC102580455, lcl_NW_006238945.1_prot_XP_006340574.1_3301, LOC102588219, LOC102600915, lcl_NW_006239021.1_prot_XP_006347878.1_12299